Porphyromonas_gingivalis_strain_A7436_SEED_model (emmamglass/reconstructor): Taurine and hypotaurine metabolism
Organism: Porphyromonas gingivalis
4 reactions and 4 genes.
The model file names no subsystems; reactions are grouped by the subsystem or pathway that their identifiers have in BiGG, VMH, KEGG or MetaCyc, so a group may be only a fragment of its pathway.

1. 3 Sulfo L alanine carboxy lyase taurine forming, EC 4.1.1.-, 4.1.1.15, 4.1.1.29
   H+ + L-Cysteate <-> CO2 + Taurine  (cytosol_0)
   Genes: fig|837.83.peg.1153

2. L-arginine:taurine amidinotransferase, EC 2.1.4.1
   L-Arginine + Taurine <-> Ornithine + Taurocyamine  (cytosol_0)
   Genes: fig|837.83.peg.229

3. ATP:acetate phosphotransferase, EC 2.7.2.1, 2.7.2.15
   ATP + Acetate <-> ADP + Acetylphosphate  (cytosol_0)
   Genes: fig|837.83.peg.976

4. acetyl CoA phosphate acetyltransferase, EC 2.3.1.8
   Phosphate + Acetyl-CoA <-> CoA + Acetylphosphate  (cytosol_0)
   Genes: fig|837.83.peg.975